Pathway: Sulfur cycle - Planctopirus ephydatiae
KEGG pathway peh01320
Organism: Planctopirus ephydatiae (Prokaryotes > Bacteria > Planctomycetota > Planctopirus)
Genes are placed on KEGG's reference pathway by orthology. The organism may not use every step.
Class: Pathway map

Assimilatory sulfate reduction, sulfate => H2S (module M00176, complete in this genome)
Step 1: Sulfate => Adenylyl sulfate. ATP + Sulfate <=> Diphosphate + Adenylyl sulfate (R00529, EC 2.7.7.4). Catalysed by sulfate adenylyltransferase: sat (Spb1_26220).
Step 2: Adenylyl sulfate => 3'-Phosphoadenylyl sulfate. ATP + Adenylyl sulfate <=> ADP + 3'-Phosphoadenylyl sulfate (R00509, EC 2.7.1.25). Catalysed by adenylylsulfate kinase: cysC (Spb1_10900).
Step 3: 3'-Phosphoadenylyl sulfate => Sulfite. Thioredoxin + 3'-Phosphoadenylyl sulfate <=> Thioredoxin disulfide + Sulfite + Adenosine 3',5'-bisphosphate (R02021, EC 1.8.4.8). Catalysed by phosphoadenosine phosphosulfate reductase: cysH (Spb1_11400).
Step 4: Sulfite => Hydrogen sulfide. Hydrogen sulfide + 6 Oxidized ferredoxin + 3 H2O <=> Sulfite + 6 Reduced ferredoxin + 6 H+ (R00859, EC 1.8.7.1). Catalysed by sulfite reductase (ferredoxin): sir (Spb1_35270).

Further reactions
* Thiosulfate => Tetrathionate. 2 Thiosulfate + 2 Ferricytochrome c <=> Tetrathionate + 2 Ferrocytochrome c (R00029, EC 1.8.2.2). Catalysed by thiosulfate dehydrogenase: Spb1_37930.
* Hydrogen sulfide => L-Cysteine. O-Acetyl-L-serine + Hydrogen sulfide <=> L-Cysteine + Acetate (R00897, EC 2.5.1.47). Catalysed by cysteine synthase: cysK_1 (Spb1_35000), cysK_2 (Spb1_39860).

Modules complete in this genome
* Cysteine biosynthesis, serine => cysteine (M00021)
* Assimilatory sulfate reduction, sulfate => H2S (M00176)
